AGORA2 Salmonella enterica subsp enterica serovar Typhi str Ty2: Propanoate metabolism
Organism: Salmonella enterica subsp enterica serovar Typhi str Ty2
16 reactions and 35 genes.

1. S Propane 1 2 diol dehydratase, EC 4.2.1.28
   (S)-propane-1,2-diol → H2O + Propanal  (cytosol)
   Genes: T_RS04200 or (WP_001090601.1 or T_RS04190) or (WP_000405054.1 or T_RS04195)

2. 2-Hydroxybutyrate:NAD+ Oxidoreductase, EC 1.1.1.27
   2-Hydroxybutyrate + NAD+ ⇌ 2-Oxobutanoate + H+ + NADH  (cytosol)
   Genes: T_RS19460

3. 2-Oxobutanoate formate lyase, EC 2.3.1.54
   2-Oxobutanoate + CoA → Formate + Propanoyl-CoA  (cytosol)
   Genes: (T_RS09985 or T_RS10410 or T_RS16035) or T_RS16035

4. 2-Methylcitrate Synthase, EC 2.3.3.5
   H2O + Oxaloacetate + Propanoyl-CoA → 2-methylcitrate(3-) + CoA + H+  (cytosol)
   Genes: (T_RS12675 or WP_000132750.1) or T_RS20905

5. 2-methylcitrate dehydratase, EC 4.2.1.79
   2-methylcitrate(3-) → (Z)-but-2-ene-1,2,3-tricarboxylate + H2O  (cytosol)
   Genes: T_RS12670 or WP_001272711.1

6. 2-methylisocitrate dehydratase, EC 4.2.1.99
   (Z)-but-2-ene-1,2,3-tricarboxylate + H2O → (2S,3R)-3-hydroxybutane-1,2,3-tricarboxylate  (cytosol)

7. methylisocitrate lyase, EC 4.1.3.30
   (2S,3R)-3-hydroxybutane-1,2,3-tricarboxylate ⇌ Pyruvate + Succinate  (cytosol)
   Genes: T_RS12680

8. Malonyl CoA pyruvate carboxytransferase
   Malonyl-CoA + Pyruvate ⇌ Acetyl-CoA + Oxaloacetate  (cytosol)
   Genes: T_RS22870

9. S 2 Methyl 3 oxopropanoyl CoA pyruvate carboxyltransferase
   (S)-methylmalonyl-CoA(5-) + Pyruvate ⇌ Oxaloacetate + Propanoyl-CoA  (cytosol)
   Genes: T_RS22870

10. Phosphate acetyltransferase, EC 2.3.1.8
   phosphate + Propanoyl-CoA → CoA + Propanoyl phosphate  (cytosol)
   Genes: WP_000582913.1 or T_RS02665 or WP_000086690.1

11. Propionate kinase, EC 2.7.2.1
   ADP + Propanoyl phosphate ⇌ ATP + Propionate  (cytosol)
   Genes: (T_RS16040 or T_RS02670 or WP_000095689.1) or (WP_001001859.1 or WP_000120652.1 or T_RS16040) or T_RS04115 or (T_RS16040 or WP_001001859.1 or WP_000120652.1)

12. Acetate Coenzyme A Ligase (ADP-Forming), EC 6.2.1.13
   ATP + CoA + Propionate → ADP + phosphate + Propanoyl-CoA  (cytosol)
   Genes: (T_RS21265 or WP_000083869.1) and (T_RS12665 or WP_000010226.1)

13. Acetyl Coenzyme A Synthase (Propionate), EC 6.2.1.17
   ATP + CoA + Propionate → AMP + Propanoyl-CoA + Diphosphate  (cytosol)
   Genes: WP_000010226.1 or T_RS12665

14. 3-Hydroxypropionate Dehydrogenase, EC 1.1.1.59
   3-hydroxypropionate + NAD+ ⇌ H+ + 3-oxopropanoate + NADH  (cytosol)
   Genes: T_RS07285

15. 3-Oxopropanoate:NADP+ oxidoreductase (decarboxylating, CoA-acetylating)
   CoA + 3-oxopropanoate + NADP+ ⇌ H+ + Malonyl-CoA + NADPH  (cytosol)
   Genes: WP_000799940.1 or WP_001289141.1 or T_RS20245

16. Acetoacetyl Coenzyme A:Acetate Coa-Transferase, EC 6.2.1.16
   Acetoacetate + ATP + CoA → Acetoacetyl-CoA + AMP + Diphosphate  (cytosol)
   Genes: (WP_000758418.1 or T_RS05410) and unknown gene